One subsystem of iCre1355_auto (pramotec/GSMN_chlamy), a genome-scale metabolic model of Chlamydomonas reinhardtii: 10 reactions and 11 genes.

reaction | equation | compartment | EC | gene rule | PMID
UDP-L-arabinose 4-epimerase | UDP-D-xylose ⇌ UDP-L-arabinose | cytosol | 5.1.3.5 | Cre09.g401022.t1.2 | -
UDP-L-arabinose degradation | UDP-L-arabinose + H2O → L-Arabinose + UDP + H+ | cytosol | - | - | -
ATP:L-arabinose 1-phosphotransferase | ATP + L-Arabinose → ADP + beta-L-Arabinose 1-phosphate + H+ | cytosol | 2.7.1.46 | Cre03.g185300.t1.2 | -
UTP:UTP-monosaccharide-1-phosphate uridylyltransferase | UDP + beta-L-Arabinose 1-phosphate + H+ → Phosphate + UDP-L-arabinose | cytosol | 2.7.7.37 | Cre07.g345300.t1.1 or Cre16.g696000.t1.2 or Cre14.g621751.t1.1 | -
UDP-D-galactose:NAD+ 6-oxidoreductase | UDP-galactose + 2 NAD+ + H2O → UDP-D-galacturonate + 2 NADH + 3 H+ | cytosol | 1.1.1.- | Cre14.g630400.t1.2 | -
N-Acetyl-D-glucosamine 1-phosphate 1,6-phosphomutase | N-Acetyl-D-glucosamine 6-phosphate ⇌ N-Acetyl-D-glucosamine 1-phosphate | cytosol | 5.4.2.3 | Cre08.g379700.t1.2 | -
UTP:N-acetyl-alpha-D-glucosamine-1-phosphate uridylyltransferase | UTP + N-Acetyl-D-glucosamine 1-phosphate + H+ ⇌ Diphosphate + UDP-N-acetyl-D-glucosamine | cytosol | 2.7.7.23 | Cre07.g345300.t1.1 or Cre16.g696000.t1.2 or Cre14.g621751.t1.1 | -
D-glucosamine-6-phosphate aminohydrolase (ketol isomerizing) | D-Glucosamine 6-phosphate + H2O ⇌ beta-D-Fructose 6-phosphate + Ammonium | cytosol | 3.5.99.6 | Cre01.g034400.t1.1 or Cre08.g370650.t1.2 | -
L-glutamine:D-fructose-6-phosphate isomerase (deaminating) | L-Glutamine + beta-D-Fructose 6-phosphate → L-Glutamate + D-Glucosamine 6-phosphate | cytosol | 2.6.1.16 | Cre08.g375500.t1.2 | -
acetyl-CoA:D-glucosamine-6-phosphate N-acetyltransferase | Acetyl-CoA + D-Glucosamine 6-phosphate → CoA + N-Acetyl-D-glucosamine 6-phosphate + H+ | cytosol | - | Cre12.g560200.t1.2 | -

Genes: Cre08.g379700.t1.2, Cre01.g034400.t1.1, Cre08.g370650.t1.2, Cre09.g401022.t1.2, Cre07.g345300.t1.1, Cre16.g696000.t1.2, Cre14.g621751.t1.1, Cre03.g185300.t1.2, Cre12.g560200.t1.2, Cre08.g375500.t1.2, Cre14.g630400.t1.2

Subsystem: Amino sugar and nucleotide sugar metabolism